A KEGG organism pathway
Organism: Bacillus subtilis QB928 (Prokaryotes > Bacteria > Bacilli > Bacillus)
Genes are placed on KEGG's reference pathway by orthology. The organism may not use every step.

[Reaction sequence 1]
1. beta-D-Glucose 6-phosphate => D-Glucono-1,5-lactone 6-phosphate. beta-D-Glucose 6-phosphate + NADP+ <=> D-Glucono-1,5-lactone 6-phosphate + NADPH + H+ (R02736, EC 1.1.1.363, 1.1.1.49). Catalysed by glucose-6-phosphate 1-dehydrogenase: zwf (B657_23850). Alternatively: beta-D-Glucose 6-phosphate + NAD+ <=> D-Glucono-1,5-lactone 6-phosphate + NADH + H+ (R10907, EC 1.1.1.363). Catalysed by glucose-6-phosphate 1-dehydrogenase: zwf.
2. D-Glucono-1,5-lactone 6-phosphate => 6-Phospho-D-gluconate. D-Glucono-1,5-lactone 6-phosphate + H2O <=> 6-Phospho-D-gluconate (R02035, EC 3.1.1.31). Catalysed by 6-phosphogluconolactonase: ykgB (B657_13010).
3. 6-Phospho-D-gluconate => D-Ribulose 5-phosphate. 6-Phospho-D-gluconate + NADP+ <=> D-Ribulose 5-phosphate + CO2 + NADPH + H+ (R01528, EC 1.1.1.44). Catalysed by 6-phosphogluconate dehydrogenase: gndA (B657_23860), gntZ (B657_40080). Alternatively: 6-Phospho-D-gluconate + NAD+ <=> D-Ribulose 5-phosphate + CO2 + NADH + H+ (R10221, EC 1.1.1.343). Catalysed by 6-phosphogluconate dehydrogenase: gndA, gntZ.
4. D-Ribulose 5-phosphate <=> D-Xylulose 5-phosphate (R01529, EC 5.1.3.1). Catalysed by ribulose-phosphate 3-epimerase: rpe (B657_15790).
5. From the product of step 3: D-Ribulose 5-phosphate <=> D-Ribose 5-phosphate. D-Ribose 5-phosphate <=> D-Ribulose 5-phosphate (R01056, EC 5.3.1.6). Catalysed by ribose 5-phosphate isomerase B: ywlF (B657_36920).
6. D-Ribose 5-phosphate + D-Xylulose 5-phosphate <=> Sedoheptulose 7-phosphate + D-Glyceraldehyde 3-phosphate. Sedoheptulose 7-phosphate + D-Glyceraldehyde 3-phosphate <=> D-Ribose 5-phosphate + D-Xylulose 5-phosphate (R01641, EC 2.2.1.1). Catalysed by transketolase: tkt (B657_17890).
7. Sedoheptulose 7-phosphate + D-Glyceraldehyde 3-phosphate <=> D-Erythrose 4-phosphate + D-Fructose 6-phosphate (R08575, EC 2.2.1.2). Catalysed by transaldolase: ywjH (B657_37110).
8. D-Erythrose 4-phosphate + D-Xylulose 5-phosphate <=> D-Fructose 6-phosphate + D-Glyceraldehyde 3-phosphate. D-Fructose 6-phosphate + D-Glyceraldehyde 3-phosphate <=> D-Erythrose 4-phosphate + D-Xylulose 5-phosphate (R01067, EC 2.2.1.1). Catalysed by transketolase: tkt.
9. D-Fructose 6-phosphate <=> alpha-D-Glucose 6-phosphate. alpha-D-Glucose 6-phosphate <=> D-Fructose 6-phosphate (R13199, EC 5.3.1.9). Catalysed by glucose-6-phosphate isomerase: pgi (B657_31350).
10. alpha-D-Glucose 6-phosphate <=> beta-D-Glucose 6-phosphate (R02739, EC 5.3.1.9). Catalysed by glucose-6-phosphate isomerase: pgi.

[Reaction sequence 2]
1. D-Ribulose 5-phosphate + Formaldehyde <=> D-arabino-Hex-3-ulose 6-phosphate (R05338, EC 4.1.2.43). Catalysed by 3-hexulose-6-phosphate synthase: hxlA (B657_03460).
2. D-arabino-Hex-3-ulose 6-phosphate <=> D-Fructose 6-phosphate (R05339, EC 5.3.1.27). Catalysed by 6-phospho-3-hexuloisomerase: hxlB (B657_03450).
3. D-Fructose 6-phosphate => D-Fructose 1,6-bisphosphate. ATP + D-Fructose 6-phosphate <=> ADP + D-Fructose 1,6-bisphosphate (R00756, EC 2.7.1.11). Catalysed by 6-phosphofructokinase 1: pfkA (B657_29190).
4. D-Fructose 1,6-bisphosphate <=> D-Glyceraldehyde 3-phosphate. D-Fructose 1,6-bisphosphate <=> Glycerone phosphate + D-Glyceraldehyde 3-phosphate (R01068, EC 4.1.2.13). Catalysed by fructose-bisphosphate aldolase, class II: fbaA (B657_37120).

[Further reactions]
- 2-Dehydro-3-deoxy-6-phospho-D-gluconate <=> D-Glyceraldehyde 3-phosphate + Pyruvate (R05605, EC 4.1.2.14). Catalysed by 2-dehydro-3-deoxyphosphogluconate aldolase / (4S)-4-hydroxy-2-oxoglutarate aldolase: kdgA (B657_22100).
- D-Ribose 5-phosphate <=> 5-Phospho-alpha-D-ribose 1-diphosphate. ATP + D-Ribose 5-phosphate <=> AMP + 5-Phospho-alpha-D-ribose 1-diphosphate (R01049, EC 2.7.6.1). Catalysed by ribose-phosphate pyrophosphokinase: prs (B657_00510).
- 2-Dehydro-3-deoxy-D-gluconate => 2-Dehydro-3-deoxy-6-phospho-D-gluconate. ATP + 2-Dehydro-3-deoxy-D-gluconate <=> ADP + 2-Dehydro-3-deoxy-6-phospho-D-gluconate (R01541, EC 2.7.1.45). Catalysed by 2-dehydro-3-deoxygluconokinase: kdgK (B657_22110).
- D-Fructose 1,6-bisphosphate => D-Fructose 6-phosphate. D-Fructose 1,6-bisphosphate + H2O <=> D-Fructose 6-phosphate + Orthophosphate (R00762, EC 3.1.3.11). Catalysed by fructose-1,6-bisphosphatase II: ywjI (B657_37090); fructose-1,6-bisphosphatase III: fbp (B657_40190).
- alpha-D-Glucose 6-phosphate <=> beta-D-Fructose 6-phosphate (R02740, EC 5.3.1.9). Catalysed by glucose-6-phosphate isomerase: pgi.
- D-Gluconic acid => 6-Phospho-D-gluconate. ATP + D-Gluconic acid <=> ADP + 6-Phospho-D-gluconate (R01737, EC 2.7.1.12). Catalysed by gluconokinase: gntK (B657_40060).
- D-Gluconic acid <=> 2-Keto-D-gluconic acid. D-Gluconic acid + NADP+ <=> 2-Keto-D-gluconic acid + NADPH + H+ (R01739, EC 1.1.1.215). Catalysed by glyoxylate/hydroxypyruvate/2-ketogluconate reductase: yvcT (B657_34680).
- D-Ribose <=> D-Ribose 5-phosphate. ATP + D-Ribose <=> ADP + D-Ribose 5-phosphate (R01051, EC 2.7.1.15). Catalysed by ribokinase: rbsK (B657_35920).
- alpha-D-Ribose 1-phosphate <=> D-Ribose 5-phosphate (R01057, EC 5.4.2.2, 5.4.2.7). Catalysed by phosphoglucomutase: pgcA (B657_09310); phosphopentomutase: drm (B657_23500).
- beta-D-Glucose <=> D-Glucono-1,5-lactone. beta-D-Glucose + NAD+ <=> D-Glucono-1,5-lactone + NADH + H+ (R01520, EC 1.1.1.47). Catalysed by glucose 1-dehydrogenase: ycdF (B657_02830), gdh (B657_03930).
- beta-D-Glucose <=> D-Glucono-1,5-lactone. beta-D-Glucose + NADP+ <=> D-Glucono-1,5-lactone + NADPH + H+ (R01521, EC 1.1.1.47). Catalysed by glucose 1-dehydrogenase: ycdF, gdh.
- 2-Deoxy-D-ribose 1-phosphate <=> 2-Deoxy-D-ribose 5-phosphate (R02749, EC 5.4.2.7). Catalysed by phosphopentomutase: drm.
- 2-Deoxy-D-ribose 5-phosphate <=> D-Glyceraldehyde 3-phosphate. 2-Deoxy-D-ribose 5-phosphate <=> D-Glyceraldehyde 3-phosphate + Acetaldehyde (R01066, EC 4.1.2.4). Catalysed by deoxyribose-phosphate aldolase: deoC (B657_39420).
- Deoxyribose <=> 2-Deoxy-D-ribose 5-phosphate. 2-Deoxy-D-ribose 5-phosphate + ADP <=> Deoxyribose + ATP (R02750, EC 2.7.1.15). Catalysed by ribokinase: rbsK.

The pathway described above: Pentose phosphate pathway - Bacillus subtilis QB928
KEGG pathway bsq00030
Class: Metabolism > Carbohydrate metabolism

[Modules complete in this genome]
- Formaldehyde assimilation, ribulose monophosphate pathway (M00345)
- Pentose phosphate pathway (Pentose phosphate cycle) (M00004)
- PRPP biosynthesis, ribose-5P => PRPP (M00005)
- Pentose phosphate pathway, oxidative phase, glucose-6P => ribulose-5P (M00006)
- Pentose phosphate pathway, non-oxidative phase, fructose-6P => ribose-5P (M00007)
- Galacturonate degradation, bacteria, galacturonate => pyruvate + glyceraldehyde-3P (M00631)
